KBase model GCF_000439435.1: Tryptophan metabolism
Organism: Spiroplasma taiwanense CT-1
3 reactions.
The model file names no subsystems; reactions are grouped by the subsystem or pathway that their identifiers have in BiGG, VMH, KEGG or MetaCyc, so a group may be only a fragment of its pathway.

- L-Alanine + H+ + Anthranilate → H2O + L-Kynurenine in the cytosol. L-Kynurenine hydrolase (EC 3.7.1.3), no gene assigned.
- Formate + H+ + L-Kynurenine → H2O + N-Formylkynurenine in the cytosol. N-Formyl-L-kynurenine amidohydrolase (EC 3.5.1.9), no gene assigned.
- N-Formylkynurenine → O2 + L-Tryptophan in the cytosol. L-tryptophan:oxygen 2,3-oxidoreductase (decyclizing) (EC 1.13.11.11, 1.13.11.52), no gene assigned.